ArabidopsisCoreModel (emilpaulitz/PCM): Reactions with no subsystem (part 2 of 2)
Organism: Arabidopsis thaliana
245 reactions and 249 genes.

87. CDP-diacylglycerol synthetase (n-C18 1), EC 2.7.7.41
   H+ + 1,2-dioctadec-9-enoyl-sn-glycerol 3-phosphate + CTP -> Diphosphate + CDP-1,2-dioctadec-9-enoylglycerol  (chloroplast)
   Genes: slr1369

88. Phosphatidylglycerol synthase (n-C18 1), EC 2.7.8.5
   CDP-1,2-dioctadec-9-enoylglycerol + sn-Glycerol 3-phosphate -> H+ + CMP + Phosphatidylglycerophosphate (dioctadec-9-enoyl, n-C18_1)  (chloroplast)
   Genes: sll1522

89. phosphatidylglycerol phosphate phosphatase (n-C18 1), EC 3.1.3.27
   H2O + Phosphatidylglycerophosphate (dioctadec-9-enoyl, n-C18_1) -> Orthophosphate + Phosphatidylglycerol (dioctadec-9-enoyl, n-C18_1)  (chloroplast)

90. Phosphatidate phosphatase (n-C18 1), EC 3.1.3.4
   H2O + 1,2-dioctadec-9-enoyl-sn-glycerol 3-phosphate -> Orthophosphate + 1,2-Diacyl-sn-glycerol (dioctadec-9-enoyl, n-C18_1)  (chloroplast)
   Genes: sll0545

91. UDPglucose:1,2-diacylglycerol 3-beta-D-glucosyltransferase (n-C18 1), EC 2.4.1.157
   UDP-glucose + 1,2-Diacyl-sn-glycerol (dioctadec-9-enoyl, n-C18_1) -> H+ + UDP + 3-D-glucosyl-1,2-Diacylglycerol (n-C18_1)  (chloroplast)
   Genes: sll1377

92. 1,2-diacylglycerol 3-beta-D-glucose epimerase(n-C18 1)
   3-D-glucosyl-1,2-Diacylglycerol (n-C18_1) <-> 1,2-Diacyl-3-beta-D-galactosyl-sn-glycerol (n-C18_1)  (chloroplast)

93. digalactosyldiacylglycerol synthase (n-C18 1), EC 2.4.1.241
   UDP-alpha-D-galactose + 1,2-Diacyl-3-beta-D-galactosyl-sn-glycerol (n-C18_1) -> UDP + Digalactosyl-diacylglycerol(n-C18_1)  (chloroplast)
   Genes: slr1508

94. 3-beta-D-Galactosyl-1,2-diacylglycerol mono-beta-D-galactosyldiacyl glycerol beta-D-galactosyltransferase (n-C18 1), EC 2.4.1.184
   2 1,2-Diacyl-3-beta-D-galactosyl-sn-glycerol (n-C18_1) -> 1,2-Diacyl-sn-glycerol (dioctadec-9-enoyl, n-C18_1) + Digalactosyl-diacylglycerol(n-C18_1)  (chloroplast)
   Genes: slr1508

95. UDPgalactose 1,2-diacylglycerol 3-beta-D-galactosyltransferase (n-C18 1), EC 2.4.1.6
   1,2-Diacyl-sn-glycerol (dioctadec-9-enoyl, n-C18_1) + UDP-alpha-D-galactose -> H+ + UDP + 1,2-Diacyl-3-beta-D-galactosyl-sn-glycerol (n-C18_1)  (chloroplast)
   Genes: slr1508

96. delta-12 desaturase, EC 1.14.19.-
   H+ + O2 + NADPH + Oleoyl-[acyl-carrier protein] -> 2 H2O + NADP+ + Linoleoyl-[acyl-carrier protein]  (chloroplast)
   Genes: slr1350

97. 1-octadec-enoyl-sn-glycerol 3-phosphate O-acyltransferase (n-C18 2), EC 2.3.1.51
   1-octadec-9-12-dienoyl-sn-glycerol 3-phosphate + Linoleoyl-[acyl-carrier protein] -> Acyl-carrier protein + 1,2-dioctadec-9-12-dienoyl-sn-glycerol 3-phosphate  (chloroplast)
   Genes: sll1848

98. CDP-diacylglycerol synthetase (n-C18 2), EC 2.7.7.41
   H+ + 1,2-dioctadec-9-12-dienoyl-sn-glycerol 3-phosphate + CTP -> Diphosphate + CDP-1,2-dioctadec-9-12-dienoylglycerol  (chloroplast)
   Genes: slr1369

99. Phosphatidylglycerol synthase (n-C18 2), EC 2.7.8.5
   CDP-1,2-dioctadec-9-12-dienoylglycerol + sn-Glycerol 3-phosphate -> H+ + CMP + Phosphatidylglycerophosphate (dioctadec-9-12-dienoyl, n-C18_2)  (chloroplast)
   Genes: sll1522

100. phosphatidylglycerol phosphate phosphatase (n-C18 2), EC 3.1.3.27
   H2O + Phosphatidylglycerophosphate (dioctadec-9-12-dienoyl, n-C18_2) -> Orthophosphate + Phosphatidylglycerol (dioctadec-9-12-dienoyl, n-C18_2)  (chloroplast)

101. Phosphatidate phosphatase (n-C18 2), EC 3.1.3.4
   H2O + 1,2-dioctadec-9-12-dienoyl-sn-glycerol 3-phosphate -> Orthophosphate + 1,2-Diacyl-sn-glycerol (dioctadec-9-12-dienoyl, n-C18_2)  (chloroplast)
   Genes: sll0545

102. UDPglucose:1,2-diacylglycerol 3-beta-D-glucosyltransferase (n-C18 2), EC 2.4.1.157
   UDP-glucose + 1,2-Diacyl-sn-glycerol (dioctadec-9-12-dienoyl, n-C18_2) -> H+ + UDP + 3-D-glucosyl-1,2-Diacylglycerol (n-C18_2)  (chloroplast)
   Genes: sll1377

103. 1,2-diacylglycerol 3-beta-D-glucose epimerase(n-C18 2)
   3-D-glucosyl-1,2-Diacylglycerol (n-C18_2) <-> 1,2-Diacyl-3-beta-D-galactosyl-sn-glycerol (n-C18_2)  (chloroplast)

104. digalactosyldiacylglycerol synthase (n-C18 2), EC 2.4.1.241
   UDP-alpha-D-galactose + 1,2-Diacyl-3-beta-D-galactosyl-sn-glycerol (n-C18_2) -> UDP + Digalactosyl-diacylglycerol(n-C18_2)  (chloroplast)
   Genes: slr1508

105. 3-beta-D-Galactosyl-1,2-diacylglycerol mono-beta-D-galactosyldiacyl glycerol beta-D-galactosyltransferase (n-C18 2), EC 2.4.1.184
   2 1,2-Diacyl-3-beta-D-galactosyl-sn-glycerol (n-C18_2) -> 1,2-Diacyl-sn-glycerol (dioctadec-9-12-dienoyl, n-C18_2) + Digalactosyl-diacylglycerol(n-C18_2)  (chloroplast)
   Genes: slr1508

106. UDPgalactose 1,2-diacylglycerol 3-beta-D-galactosyltransferase (n-C18 2), EC 2.4.1.6
   1,2-Diacyl-sn-glycerol (dioctadec-9-12-dienoyl, n-C18_2) + UDP-alpha-D-galactose -> H+ + UDP + 1,2-Diacyl-3-beta-D-galactosyl-sn-glycerol (n-C18_2)  (chloroplast)
   Genes: slr1508

107. 1-octadec-enoyl-sn-glycerol 3-phosphate O-acyltransferase (n-C18 3), EC 2.3.1.51
   Linoleoyl-[acyl-carrier protein] + 1-octadec-9-12-15-trienoyl-sn-glycerol 3-phosphate -> Acyl-carrier protein + 1,2-dioctadec-9-12-15-trienoyl-sn-glycerol 3-phosphate  (chloroplast)
   Genes: sll1848

108. CDP-diacylglycerol synthetase (n-C18 3), EC 2.7.7.41
   H+ + 1,2-dioctadec-9-12-15-trienoyl-sn-glycerol 3-phosphate + CTP -> Diphosphate + CDP-1,2-dioctadec-9-12-15-trienoylglycerol  (chloroplast)
   Genes: slr1369

109. Phosphatidylglycerol synthase (n-C18 3), EC 2.7.8.5
   CDP-1,2-dioctadec-9-12-15-trienoylglycerol + sn-Glycerol 3-phosphate -> H+ + CMP + Phosphatidylglycerophosphate (dioctadec-9-12-15-trienoyl, n-C18_3)  (chloroplast)
   Genes: sll1522

110. phosphatidylglycerol phosphate phosphatase (n-C18 3), EC 3.1.3.27
   H2O + Phosphatidylglycerophosphate (dioctadec-9-12-15-trienoyl, n-C18_3) -> Orthophosphate + Phosphatidylglycerol (dioctadec-9-12-15-trienoyl, n-C18_3)  (chloroplast)

111. Phosphatidate phosphatase (n-C18 3), EC 3.1.3.4
   H2O + 1,2-dioctadec-9-12-15-trienoyl-sn-glycerol 3-phosphate -> Orthophosphate + 1,2-Diacyl-sn-glycerol (dioctadec-9-12-15-trienoyl, n-C18_3)  (chloroplast)
   Genes: sll0545

112. UDPglucose:1,2-diacylglycerol 3-beta-D-glucosyltransferase (n-C18 3), EC 2.4.1.157
   UDP-glucose + 1,2-Diacyl-sn-glycerol (dioctadec-9-12-15-trienoyl, n-C18_3) -> H+ + UDP + 3-D-glucosyl-1,2-Diacylglycerol (n-C18_3)  (chloroplast)
   Genes: sll1377

113. 1,2-diacylglycerol 3-beta-D-glucose epimerase(n-C18 3)
   3-D-glucosyl-1,2-Diacylglycerol (n-C18_3) <-> 1,2-Diacyl-3-beta-D-galactosyl-sn-glycerol (n-C18_3)  (chloroplast)

114. digalactosyldiacylglycerol synthase (n-C18 3), EC 2.4.1.241
   UDP-alpha-D-galactose + 1,2-Diacyl-3-beta-D-galactosyl-sn-glycerol (n-C18_3) -> UDP + Digalactosyl-diacylglycerol(n-C18_3)  (chloroplast)
   Genes: slr1508

115. 3-beta-D-Galactosyl-1,2-diacylglycerol mono-beta-D-galactosyldiacyl glycerol beta-D-galactosyltransferase (n-C18 3), EC 2.4.1.184
   2 1,2-Diacyl-3-beta-D-galactosyl-sn-glycerol (n-C18_3) -> 1,2-Diacyl-sn-glycerol (dioctadec-9-12-15-trienoyl, n-C18_3) + Digalactosyl-diacylglycerol(n-C18_3)  (chloroplast)
   Genes: slr1508

116. UDPgalactose 1,2-diacylglycerol 3-beta-D-galactosyltransferase (n-C18 3), EC 2.4.1.6
   1,2-Diacyl-sn-glycerol (dioctadec-9-12-15-trienoyl, n-C18_3) + UDP-alpha-D-galactose -> H+ + UDP + 1,2-Diacyl-3-beta-D-galactosyl-sn-glycerol (n-C18_3)  (chloroplast)
   Genes: slr1508

117. delta-15 desaturase, EC 1.14.19.-
   H+ + O2 + NADPH + Linoleoyl-[acyl-carrier protein] -> 2 H2O + NADP+ + alpha-Linolenoyl-ACP  (chloroplast)
   Genes: sll1441

118. delta-6 desaturase, EC 1.14.19.3
   H+ + O2 + NADPH + alpha-Linolenoyl-ACP -> 2 H2O + NADP+ + OctadecatetraenoilACP  (chloroplast)
   Genes: sll0262

119. 1-octadec-enoyl-sn-glycerol 3-phosphate O-acyltransferase (n-C18 4), EC 2.3.1.51
   1-octadec-6-9-12-15-tetraenoyl-sn-glycerol 3-phosphate + OctadecatetraenoilACP -> Acyl-carrier protein + 1,2-dioctadec-6-9-12-15-tetraenoyl-sn-glycerol 3-phosphate  (chloroplast)
   Genes: sll1848

120. CDP-diacylglycerol synthetase (n-C18 4), EC 2.7.7.41
   H+ + 1,2-dioctadec-6-9-12-15-tetraenoyl-sn-glycerol 3-phosphate + CTP -> Diphosphate + CDP-1,2-dioctadec-6-9-12-15-tetraenoylglycerol  (chloroplast)
   Genes: slr1369

121. Phosphatidylglycerol synthase (n-C18 4), EC 2.7.8.5
   CDP-1,2-dioctadec-6-9-12-15-tetraenoylglycerol + sn-Glycerol 3-phosphate -> H+ + CMP + Phosphatidylglycerophosphate (dioctadec-6-9-12-15-tetraenoyl, n-C18_4)  (chloroplast)
   Genes: sll1522

122. phosphatidylglycerol phosphate phosphatase (n-C18 4), EC 3.1.3.27
   H2O + Phosphatidylglycerophosphate (dioctadec-6-9-12-15-tetraenoyl, n-C18_4) -> Orthophosphate + Phosphatidylglycerol (dioctadec-6-9-12-15-tetraenoyl, n-C18_4)  (chloroplast)

123. Phosphatidate phosphatase (n-C18 4), EC 3.1.3.4
   H2O + 1,2-dioctadec-6-9-12-15-tetraenoyl-sn-glycerol 3-phosphate -> Orthophosphate + 1,2-Diacyl-sn-glycerol (dioctadec-6-9-12-15-tetraenoyl, n-C18_4)  (chloroplast)
   Genes: sll0545

124. UDPglucose:1,2-diacylglycerol 3-beta-D-glucosyltransferase (n-C18 4), EC 2.4.1.157
   UDP-glucose + 1,2-Diacyl-sn-glycerol (dioctadec-6-9-12-15-tetraenoyl, n-C18_4) -> H+ + UDP + 3-D-glucosyl-1,2-Diacylglycerol (n-C18_4)  (chloroplast)
   Genes: sll1377

125. 1,2-diacylglycerol 3-beta-D-glucose epimerase(n-C18 4)
   3-D-glucosyl-1,2-Diacylglycerol (n-C18_4) <-> 1,2-Diacyl-3-beta-D-galactosyl-sn-glycerol (n-C18_4)  (chloroplast)

126. digalactosyldiacylglycerol synthase (n-C18 4), EC 2.4.1.241
   UDP-alpha-D-galactose + 1,2-Diacyl-3-beta-D-galactosyl-sn-glycerol (n-C18_4) -> UDP + Digalactosyl-diacylglycerol(n-C18_4)  (chloroplast)
   Genes: slr1508

127. 3-beta-D-Galactosyl-1,2-diacylglycerol mono-beta-D-galactosyldiacyl glycerol beta-D-galactosyltransferase (n-C18 4), EC 2.4.1.184
   2 1,2-Diacyl-3-beta-D-galactosyl-sn-glycerol (n-C18_4) -> 1,2-Diacyl-sn-glycerol (dioctadec-6-9-12-15-tetraenoyl, n-C18_4) + Digalactosyl-diacylglycerol(n-C18_4)  (chloroplast)
   Genes: slr1508

128. UDPgalactose 1,2-diacylglycerol 3-beta-D-galactosyltransferase (n-C18 4), EC 2.4.1.6
   1,2-Diacyl-sn-glycerol (dioctadec-6-9-12-15-tetraenoyl, n-C18_4) + UDP-alpha-D-galactose -> H+ + UDP + 1,2-Diacyl-3-beta-D-galactosyl-sn-glycerol (n-C18_4)  (chloroplast)
   Genes: slr1508

129. glycerol-3-phosphate acyltransferase (C18 3), EC 2.3.1.15
   OctadecatetraenoilACP + sn-Glycerol 3-phosphate -> Acyl-carrier protein + 1-octadec-6-9-12-15-tetraenoyl-sn-glycerol 3-phosphate  (chloroplast)
   Genes: sll1510 or sll1973

130. glycerol-3-phosphate acyltransferase (C18 3), EC 2.3.1.15
   alpha-Linolenoyl-ACP + sn-Glycerol 3-phosphate -> Acyl-carrier protein + 1-octadec-9-12-15-trienoyl-sn-glycerol 3-phosphate  (chloroplast)
   Genes: sll1510 or sll1973

131. delta-6 desaturase, EC 1.14.19.3
   H+ + O2 + NADPH + Linoleoyl-[acyl-carrier protein] -> 2 H2O + NADP+ + G-linolenoilACP  (chloroplast)
   Genes: sll0262

132. 1-octadec-enoyl-sn-glycerol 3-phosphate O-acyltransferase (n-C18 3), EC 2.3.1.51
   1-octadec-6-9-12trienoyl-sn-glycerol 3-phosphate + G-linolenoilACP -> Acyl-carrier protein + 1,2-dioctadec-6-9-12-trienoyl-sn-glycerol 3-phosphate  (chloroplast)
   Genes: sll1848

133. CDP-diacylglycerol synthetase (n-C18 3), EC 2.7.7.41
   H+ + 1,2-dioctadec-6-9-12-trienoyl-sn-glycerol 3-phosphate + CTP -> Diphosphate + CDP-1,2-dioctadec-6-9-12-trienoylglycerol  (chloroplast)
   Genes: slr1369

134. Phosphatidylglycerol synthase (n-C18 3), EC 2.7.8.5
   CDP-1,2-dioctadec-6-9-12-trienoylglycerol + sn-Glycerol 3-phosphate -> H+ + CMP + Phosphatidylglycerophosphate (dioctadec-6-9-12-trienoyl, n-C18_3)  (chloroplast)
   Genes: sll1522

135. phosphatidylglycerol phosphate phosphatase (n-C18 3), EC 3.1.3.27
   H2O + Phosphatidylglycerophosphate (dioctadec-6-9-12-trienoyl, n-C18_3) -> Orthophosphate + Phosphatidylglycerol (dioctadec-6-9-12-trienoyl, n-C18_3)  (chloroplast)

136. Phosphatidate phosphatase (n-C18 3), EC 3.1.3.4
   H2O + 1,2-dioctadec-6-9-12-trienoyl-sn-glycerol 3-phosphate -> Orthophosphate + 1,2-Diacyl-sn-glycerol (dioctadec-6-9-12-trienoyl, n-C18_3)  (chloroplast)
   Genes: sll0545

137. UDPglucose:1,2-diacylglycerol 3-beta-D-glucosyltransferase (n-C18 3), EC 2.4.1.157
   UDP-glucose + 1,2-Diacyl-sn-glycerol (dioctadec-6-9-12-trienoyl, n-C18_3) -> H+ + UDP + 3-D-glucosyl-1,2-Diacylglycerol (n-C18_3)  (chloroplast)
   Genes: sll1377

138. 1,2-diacylglycerol 3-beta-D-glucose epimerase(n-C18 3)
   3-D-glucosyl-1,2-Diacylglycerol (n-C18_3) <-> 1,2-Diacyl-3-beta-D-galactosyl-sn-glycerol (n-C18_3)  (chloroplast)

139. digalactosyldiacylglycerol synthase (n-C18 3), EC 2.4.1.241
   UDP-alpha-D-galactose + 1,2-Diacyl-3-beta-D-galactosyl-sn-glycerol (n-C18_3) -> UDP + Digalactosyl-diacylglycerol(n-C18_3)  (chloroplast)
   Genes: slr1508

140. 3-beta-D-Galactosyl-1,2-diacylglycerol mono-beta-D-galactosyldiacyl glycerol beta-D-galactosyltransferase (n-C18 3), EC 2.4.1.184
   2 1,2-Diacyl-3-beta-D-galactosyl-sn-glycerol (n-C18_3) -> 1,2-Diacyl-sn-glycerol (dioctadec-6-9-12-trienoyl, n-C18_3) + Digalactosyl-diacylglycerol(n-C18_3)  (chloroplast)
   Genes: slr1508

141. UDPgalactose 1,2-diacylglycerol 3-beta-D-galactosyltransferase (n-C18 3), EC 2.4.1.6
   1,2-Diacyl-sn-glycerol (dioctadec-6-9-12-trienoyl, n-C18_3) + UDP-alpha-D-galactose -> H+ + UDP + 1,2-Diacyl-3-beta-D-galactosyl-sn-glycerol (n-C18_3)  (chloroplast)
   Genes: slr1508

142. glycerol-3-phosphate acyltransferase (C18 4), EC 2.3.1.15
   G-linolenoilACP + sn-Glycerol 3-phosphate -> Acyl-carrier protein + 1-octadec-6-9-12trienoyl-sn-glycerol 3-phosphate  (chloroplast)
   Genes: sll1510 or sll1973

143. glycerol-3-phosphate acyltransferase (C18 2), EC 2.3.1.15
   Linoleoyl-[acyl-carrier protein] + sn-Glycerol 3-phosphate -> Acyl-carrier protein + 1-octadec-9-12-dienoyl-sn-glycerol 3-phosphate  (chloroplast)
   Genes: sll1510 or sll1973

144. glycerol-3-phosphate acyltransferase (C18 1), EC 2.3.1.15
   Oleoyl-[acyl-carrier protein] + sn-Glycerol 3-phosphate -> Acyl-carrier protein + 1-octadec-9-enoyl-sn-glycerol 3-phosphate  (chloroplast)
   Genes: sll1510 or sll1973

145. delta-9 desaturase, EC 1.14.19.1
   H+ + O2 + NADPH + Hexadecanoyl-[acp] -> 2 H2O + NADP+ + Hexadecenoyl-[acyl-carrier protein]  (chloroplast)
   Genes: sll0541

146. dihydropteridine reductase (NADPH), EC 1.5.1.34
   2 H+ + NADPH + 7,8-Dihydrobiopterin <-> NADH + Tetrahydrobiopterin  (chloroplast)
   Genes: slr1920

147. dihydropteroate synthase, EC 2.5.1.15
   4-Aminobenzoate + 2-Amino-4-hydroxy-6-hydroxymethyl-7,8-dihydropteridine -> H2O + Dihydropteroate  (chloroplast)
   Genes: slr2026

148. 5,6-dimethylbenzimidazole synthase (NADH), EC 1.14.99.40
   H+ + O2 + NADH + Reduced FMN -> H2O + NAD+ + D-Erythrose 4-phosphate + Dimethylbenzimidazole  (chloroplast)
   Genes: slr1719 or slr0001

149. Nicotinate-nucleotide phospho-D-ribosyltransferase, EC 2.4.2.21
   Dimethylbenzimidazole + Nicotinate D-ribonucleotide -> H+ + Nicotinate + N1-(5-Phospho-alpha-D-ribosyl)-5,6-dimethylbenzimidazole  (chloroplast)
   Genes: sll1500

150. nicotinamide phosphoribosyltransferase, EC 2.4.2.11
   Diphosphate + Nicotinate D-ribonucleotide <-> H+ + 5-Phosphoribosyl 1-pyrophosphate + Nicotinate  (chloroplast)
   Genes: slr0788

151. N1-(alpha-D-ribosyl)-5,6-dimethylbenzimidazole phosphatase, EC 3.1.3.73
   H2O + N1-(5-Phospho-alpha-D-ribosyl)-5,6-dimethylbenzimidazole -> Orthophosphate + alpha-Ribazole  (chloroplast)
   Genes: slr1124

152. D-erythrose 4-phosphate oxidoreductase (NAD), EC 1.2.1.72
   H2O + NAD+ + D-Erythrose 4-phosphate -> 2 H+ + NADH + 4-Phospho-D-erythronate  (chloroplast)

153. 4-phospho-D-erythronate 2-oxidoreductase (NAD), EC 1.1.1.290
   NAD+ + 4-Phospho-D-erythronate -> H+ + NADH + 2-Oxo-3-hydroxy-4-phosphobutanoate  (chloroplast)

154. DNA (cytosine-5-)-methyltransferase, EC 2.1.1.37
   S-Adenosyl-L-methionine + DNA cytosine -> H+ + S-Adenosyl-L-homocysteine + DNA 5-methylcytosine  (chloroplast)
   Genes: slr0214

155. 2-dehydropantoate 2-reductase, EC 1.1.1.169
   H+ + NADPH + 2-Dehydropantoate -> NADP+ + (R)-Pantoate  (chloroplast)
   Genes: sll1363

156. UDPglucose 4-epimerase, EC 5.1.3.2
   dTDP-glucose <-> dTDP-galactose  (chloroplast)
   Genes: sll0244 or slr1067 or slr1078

157. b-carotene hydroxylase (3-hydroxy-echinone), EC 1.14.13.-
   H+ + O2 + NADH + Echinenone -> H2O + NAD+ + 3-Hydroxyechinenone  (chloroplast)
   Genes: sll1468

158. ethanolamine kinase, EC 2.7.1.82
   Adenosine triphosphate + Ethanolamine <-> H+ + Adenosine diphosphate + Ethanolamine phosphate  (chloroplast)
   Genes: sll0066

159. Ferric reductase, EC 1.16.1.7
   NADH + 2 Fe3+ -> H+ + NAD+ + 2 Fe2+  (chloroplast)
   Genes: slr7059

160. L-glutamate 5-semialdehyde dehydratase (spontaneous)
   L-Glutamate 5-semialdehyde -> H2O + H+ + 1-Pyrroline-5-carboxylate  (chloroplast)

161. glucose 1-dehydrogenase (NADPH), EC 1.1.1.47
   NADP+ + beta-D-Glucose <-> H+ + NADPH + D-Glucono-1,5-lactone  (chloroplast)
   Genes: sll1709

162. Glycolate dehydrogenase (nadh), EC 1.1.99.14
   NAD+ + Glycolate -> H+ + NADH + Glyoxylate  (chloroplast)
   Genes: (sll0404 or slr0806) and sll1189 and sll1831

163. GDP-D-mannose dehydratase, EC 4.2.1.47
   GDP-mannose -> H2O + GDP-4-dehydro-6-deoxy-D-mannose  (chloroplast)
   Genes: sll1212 or slr1072

164. 5-amino-2-oxopentanoate peridoxase (decarboxylating)
   5-Guanidino-2-oxopentanoate + Hydrogen peroxide -> H2O + CO2 + 4-Guanidinobutanoate  (chloroplast)

165. 4-Guanidinobutanoate amidinohydrolase, EC 3.5.3.7
   H2O + 4-Guanidinobutanoate -> 4-Aminobutanoate + Urea  (chloroplast)
   Genes: sll1077 or sll0228

166. geranyl-diphosphate:isopentenyl-diphosphate transtransferase (adding 5 isopentenyl units), EC 2.5.1.85
   H+ + 5 Isopentenyl diphosphate + Geranylgeranyl diphosphate -> 5 Diphosphate + all-trans-Nonaprenyl diphosphate  (chloroplast)
   Genes: slr0611

167. geranyl-diphosphate transtransferase (adding 7 isopentenyl units), EC 2.5.1.84
   H+ + Geranyl diphosphate + 7 Isopentenyl diphosphate -> 7 Diphosphate + all-trans-Nonaprenyl diphosphate  (chloroplast)
   Genes: slr0611

168. HCO3 equilibration reaction (cytosol)
   H+ + HCO3 -> H2O + CO2  (chloroplast)

169. 3-hydroxyisobutyrate dehydrogenase, EC 1.1.1.31
   NAD+ + 3-Hydroxy-2-methylpropanoate -> H+ + NADH + (S)-Methylmalonate semialdehyde  (chloroplast)
   Genes: slr0229

170. hydroxypyruvate reductase (NADPH), EC 1.1.1.195
   H+ + NADPH + Hydroxypyruvate -> Glycerate + NADP+  (chloroplast)
   Genes: sll1908

171. glycerate kinase (2PG production), EC 2.7.1.165
   Adenosine triphosphate + Glycerate -> H+ + Adenosine diphosphate + 2-Phospho-D-glycerate  (chloroplast)
   Genes: slr1840

172. hydroxypyruvate reductase (NADH), EC 1.1.1.81
   H+ + NADH + Hydroxypyruvate -> NAD+ + Glycerate  (chloroplast)
   Genes: sll1908 or slr1556

173. homoserine dehydrogenase (NADPH), EC 1.1.1.3
   H+ + NADPH + L-Aspartate 4-semialdehyde -> NADP+ + L-Homoserine  (chloroplast)
   Genes: sll0455

174. 3-Indoleacetonitrile aminohydrolase, EC 3.5.5.1
   H2O + 3-Indoleacetonitrile -> H+ + Ammonia + Indole-3-acetate  (chloroplast)
   Genes: sll0784

175. Isoprene synthase
   Dimethylallyl diphosphate -> Isoprene  (chloroplast)
   Genes: IspS

176. acetohydroxy acid isomeroreductase, EC 1.1.1.86
   H+ + NADPH + 2-Acetolactate -> NADP+ + 2,3-Dihydroxy-3-methylbutanoate  (chloroplast)
   Genes: sll1363

177. malate-ACP decarboxylase
   H+ + Malonyl-acyl-carrier-protein -> CO2 + Acetyl-[acyl-carrier protein]  (chloroplast)
   Genes: slr0909

178. maltohexose glycosidase, EC 3.2.1.135
   H2O + Maltohexaose -> D-Glucose + Maltopentose  (chloroplast)
   Genes: sll0842

179. (R)-2-Methylmalate hydro-lyase (2-methylmaleate-forming), EC 4.2.1.33
   H2O + 2-Methylmaleate -> (R)-2-Methylmalate  (chloroplast)
   Genes: sll1444 and sll1470

180. 2-methylmaleate hydratase, EC 4.2.1.33
   H2O + 2-Methylmaleate <-> D-erythro-3-Methylmalate  (chloroplast)
   Genes: sll1444 and sll1470

181. 3-methylmalate oxidoreductase (NAD), EC 1.1.1.85
   NAD+ + D-erythro-3-Methylmalate -> CO2 + NADH + 2-Oxobutanoate  (chloroplast)
   Genes: slr1517

182. 2-aceto-2-hydroxybutanoate synthase, EC 2.2.1.6
   2-(alpha-Hydroxyethyl)thiamine diphosphate + 2-Oxobutanoate -> H+ + (S)-2-Aceto-2-hydroxybutanoate + Thiamin diphosphate  (chloroplast)
   Genes: sll0065 and sll1981 and slr2088

183. ketol-acid reductoisomerase (2-Aceto-2-hydroxybutanoate), EC 1.1.1.86
   (S)-2-Aceto-2-hydroxybutanoate -> (R)-3-Hydroxy-3-methyl-2-oxopentanoate  (chloroplast)
   Genes: sll1363

184. ketol-acid reductoisomerase (2-Aceto-2-hydroxybutanoate), EC 1.1.1.86
   H+ + NADPH + (R)-3-Hydroxy-3-methyl-2-oxopentanoate -> NADP+ + (R)-2,3-Dihydroxy-3-methylpentanoate  (chloroplast)
   Genes: sll1363

185. thiamine-phosphate kinase, EC 2.7.4.16
   Adenosine triphosphate + Thiamin monophosphate <-> Adenosine diphosphate + Thiamin diphosphate  (chloroplast)
   Genes: slr1787

186. naphthoate synthase a, EC 4.1.3.36
   H+ + 2-Succinylbenzoyl-CoA -> H2O + 1,4-Dihydroxy-2-naphthoyl-CoA  (chloroplast)
   Genes: sll1127

187. naphthoate synthase b, EC 3.1.2.28
   H2O + 1,4-Dihydroxy-2-naphthoyl-CoA -> H+ + CoA + 1,4-Dihydroxy-2-naphthoate  (chloroplast)
   Genes: slr0204

188. 1,4-dihydroxy-2-naphthoate phytyltransferase, EC 2.5.1.-
   H+ + Phytyl diphosphate + 1,4-Dihydroxy-2-naphthoate -> CO2 + Diphosphate + 2-Phytyl-1,4-naphthoquinone  (chloroplast)
   Genes: slr1518

189. phenylacetate---CoA ligase, EC 6.2.1.30
   Adenosine triphosphate + CoA + Phenyl acetate -> H+ + Adenosine 5-phosphate + Diphosphate + Phenylacetyl-CoA  (chloroplast)
   Genes: sll8012

190. palmitate CoA ligase, EC 6.2.1.3
   H+ + Adenosine triphosphate + CoA + Hexadecanoic acid -> Adenosine 5-phosphate + Diphosphate + Palmitoyl-CoA  (chloroplast)
   Genes: slr1609

191. phosphoadenylate 3'-nucleotidase, EC 3.1.3.7
   H2O + 3''-Phosphoadenylyl sulfate -> Orthophosphate + Adenylyl sulfate  (chloroplast)
   Genes: sll0895

192. pyrodoxine-5-phosphate synthase a, EC 1.1.1.262
   NAD+ + O-Phospho-4-hydroxy-L-threonine -> H+ + NADH + 2-Amino-3-oxo-4-phosphonooxybutyrate  (chloroplast)
   Genes: sll0660

193. pyrodoxine-5-phosphate synthase b, EC 1.1.1.262
   H+ + 2-Amino-3-oxo-4-phosphonooxybutyrate -> CO2 + 3-Amino-2-oxopropyl phosphate  (chloroplast)

194. pyrodoxine-5-phosphate synthase c, EC 2.6.99.2
   1-Deoxy-D-xylulose 5-phosphate + 3-Amino-2-oxopropyl phosphate <-> 2 H2O + H+ + Orthophosphate + Pyridoxine phosphate  (chloroplast)
   Genes: slr1779

195. phenylacetate 2-hydroxylase, EC 1.14.13.-
   H2O + Phenyl acetate -> H+ + 2-Hydroxyphenylacetate  (chloroplast)

196. 2--hydroxyphenylacetate hydroxylase, EC 1.14.13.-
   H+ + O2 + NADH + 2-Hydroxyphenylacetate -> H2O + NAD+ + Homogentisate  (chloroplast)

197. L-phenylalanine oxidoreductase (decarboxylating), EC 1.13.12.9
   O2 + L-Phenylalanine -> H2O + CO2 + 2-Phenylacetamide  (chloroplast)

198. Photon split
   Light -> Photons  (thylakoidMembrane)

199. Photons of 680nm
   Photons -> Photons with 680nm wavelength  (thylakoidMembrane)

200. photosystem II
   Neutral reaction centre of the Photosystem II + Photons with 680nm wavelength + Internal bound plastoquinone of the Photosystem II -> Positive charged reaction centre of the Photosystem II + Internal bound semiquinone radical of the Photosystem II  (thylakoidMembrane)
   Genes: sll0258 and sll0427 and sll0849 and sll0851 and sll1194 and sll1398 and sll1418 and sll1867 and slr0906 and slr0927 and slr1181 and slr1311 and slr1645 and slr1739 and slr2034 and sml0001 and sml0002 and sml0003 and sml0005 and sml0007 and smr0001 and smr0006 and smr0007 and smr0008 and smr0009 and ssl2598 and ssr3451 and sll0217 and sll0219

201. Photons of 700nm
   Photons -> Photons with 700nm wavelength  (thylakoidMembrane)

202. protochlorophyllide oxidoreductase, EC 1.3.1.33
   H+ + NADPH + Protochlorophyllide -> NADP+ + Chlorophyllide  (chloroplast)
   Genes: slr0506

203. phosphoenolpyruvate carboxylase, EC 4.1.1.31
   Phosphoenolpyruvate + HCO3 -> Orthophosphate + Oxaloacetate  (chloroplast)
   Genes: sll0920

204. polyphosphate kinase, EC 2.7.4.1
   Orthophosphate + Adenosine triphosphate -> Adenosine diphosphate + Diphosphate  (chloroplast)
   Genes: sll0290

205. plastoquinone biosynthesis 1
   3-Nonaprenyl-4-hydroxybenzoate -> H2O + 2-Methyl-6-solanyl-1,4-benzoquinol  (chloroplast)
   Genes: sll0936 or slr1099 or slr1300

206. plastoquinone biosynthesis 2
   S-Adenosyl-L-methionine + 2-Methyl-6-solanyl-1,4-benzoquinol -> H+ + S-Adenosyl-L-homocysteine + Plastoquinone-9  (chloroplast)
   Genes: sll0418

207. 1-(5-phosphoribosyl)-5-[(5-phosphoribosylamino)methylideneamino)imidazole-4-carboxamide isomerase (irreversible), EC 5.3.1.16
   5-(5-Phospho-D-ribosylaminoformimino)-1-(5-phosphoribosyl)-imidazole-4-carboxamide -> N-(5''-Phospho-D-1''-ribulosylformimino)-5-amino-1-(5''''-phospho-D-ribosyl)-4-imidazolecarboxamide  (chloroplast)
   Genes: slr0652

208. provitamin D3 synthase, EC 1.3.1.21
   NAD+ + Cholesterol <-> H+ + NADH + 7-Dehydrocholesterol; Provitamin D3  (chloroplast)
   Genes: slr1307

209. 3-phosphoshikimate 1-carboxyvinyltransferase, irreversible, EC 2.5.1.19
   Phosphoenolpyruvate + Shikimate 3-phosphate <-> Orthophosphate + 5-O-(1-Carboxyvinyl)-3-phosphoshikimate  (chloroplast)
   Genes: slr0444

210. pyridoxine oxidase, EC 1.4.3.5
   O2 + Pyridoxine -> Hydrogen peroxide + Pyridoxal  (chloroplast)
   Genes: sll1440

211. pyridoxal oxidase, EC 1.4.3.5
   2 Hydrogen peroxide + Pyridoxamine -> 2 H2O + 0.5 O2 + Ammonia + Pyridoxal  (chloroplast)
   Genes: sll1440

212. pyrimidine-nucleoside phosphorylase, EC 2.4.2.2
   Orthophosphate + Cytidine <-> Cytosine + alpha-D-Ribose 1-phosphate  (chloroplast)
   Genes: slr1397

213. L-serine ammonia-lyase, EC 4.3.1.19
   L-Serine -> H+ + Pyruvate + Ammonia  (chloroplast)
   Genes: slr2072

214. shikimate dehydrogenase, EC 1.1.1.25
   H+ + NADPH + 3-Dehydroshikimate <-> Shikimate + NADP+  (chloroplast)
   Genes: slr1559

215. superoxide oxidoreductase, EC 1.15.1.1
   2 H+ + 2 O2. -> O2 + Hydrogen peroxide  (chloroplast)
   Genes: slr1516

216. spermidine synthase, EC 2.5.1.16
   S-Adenosylmethioninamine + Putrescine -> H+ + Spermidine + 5''-Methylthioadenosine  (chloroplast)

217. spermine synthase, EC 2.5.1.16
   S-Adenosylmethioninamine + Spermidine -> H+ + 5''-Methylthioadenosine + Spermine  (chloroplast)

218. trehalose-6-phosphate glycosidase, EC 2.4.1.216
   Orthophosphate + alpha,alpha''-Trehalose 6-phosphate -> beta-D-Glucose 1-phosphate + D-Glucose 6-phosphate  (chloroplast)
   Genes: slr1841

219. beta-phosphoglucomutase, EC 5.4.2.6
   beta-D-Glucose 1-phosphate -> beta-D-Glucose 6-phosphate  (chloroplast)
   Genes: sll1138

220. Glucose-6-phosphate isomerase (2), EC 5.3.1.9
   beta-D-Glucose 6-phosphate <-> D-Fructose 6-phosphate  (chloroplast)
   Genes: slr1349

221. fructose-6-phosphate phosphoketolase, EC 4.1.2.22
   Orthophosphate + D-Fructose 6-phosphate -> H2O + Acetyl phosphate + D-Erythrose 4-phosphate  (chloroplast)
   Genes: sll0529 or slr0453

222. thioredoxin reductase (NADPH)
   NADP+ + 2 Glutathione -> H+ + NADPH + Glutathione disulfide  (chloroplast)
   Genes: slr0600 and slr1562 and ssr2061

223. threonine-phosphate synthase, EC 2.7.1.-
   Adenosine triphosphate + L-Threonine -> H+ + Adenosine diphosphate + L-Threonine O-3-phosphate  (chloroplast)
   Genes: sll0776

224. transfer RNA uracil54 5-methyltransferase, EC 2.1.1.35
   S-Adenosyl-L-methionine + tRNA containing uridine at position 54 -> H+ + S-Adenosyl-L-homocysteine + tRNA containing ribothymidine at position 54  (chloroplast)
   Genes: slr0457

225. tartronate semialdehyde reductase, EC 1.1.1.60
   H+ + NADPH + 2-Hydroxy-3-oxopropanoate -> Glycerate + NADP+  (chloroplast)
   Genes: slr0229

226. UDP-N-acetyl-D-glucosamine 2-epimerase (Hydrolysis), EC 5.1.3.14
   UDP-N-acetyl-alpha-D-glucosamine <-> UDP-N-acetyl-D-mannosamine  (chloroplast)
   Genes: slr0624

227. UDP-N-acetyl-D-glucosamine 2-epimerase (Hydrolysis), EC 5.1.3.14
   H2O + UDP-N-acetyl-alpha-D-glucosamine -> H+ + UDP + N-acetyl-D-mannosamine  (chloroplast)
   Genes: slr0624

228. UDP-N-acetylenolpyruvoylglucosamine reductase, EC 1.1.1.158
   H+ + NADPH + UDP-N-acetyl-3-(1-carboxyvinyl)-D-glucosamine -> NADP+ + UDP-N-acetylmuramate  (chloroplast)
   Genes: slr1424

229. xylulose-5-phosphate phosphoketolase, EC 4.1.2.22
   Orthophosphate + D-Xylulose 5-phosphate -> H2O + D-Glyceraldehyde 3-phosphate + Acetyl phosphate  (chloroplast)
   Genes: sll0529 or slr0453

230. glyceraldehyde-3-phosphate dehydrogenase, EC 1.2.1.12
   Orthophosphate + D-Glyceraldehyde 3-phosphate + NAD+ -> H+ + NADH + 3-Phospho-D-glyceroyl phosphate  (chloroplast)
   Genes: slr0884

231. glyceraldehyde-3-phosphate dehydrogenase (NAD(P)+) (phosphorylating), EC 1.2.1.59
   H+ + NADPH + 3-Phospho-D-glyceroyl phosphate -> Orthophosphate + D-Glyceraldehyde 3-phosphate + NADP+  (chloroplast)
   Genes: sll1342

232. DHOase [m]
   CAs -> H2O + Dihydroorotate  (mitochondrion)
   Genes: PYR4

233. breakup of glycogen to maltose
   2 Glycogen -> Maltose + H2O  (chloroplast)

234. UDPglucose:1,2-diacylglycerol 3-beta-D-glucosyltransferase (n-C16 0), EC 2.4.1.157
   1,2-Diacyl-sn-glycerol (dihexadecanoyl, n-C16_0) + UDP-glucose -> H+ + 3-D-glucosyl-1,2-Diacylglycerol (n-C16) + UDP  (chloroplast)
   Genes: sll1377

235. 1,2-diacylglycerol 3-beta-D-glucose epimerase(n-C16 0)
   3-D-glucosyl-1,2-Diacylglycerol (n-C16) <-> 1,2-Diacyl-3-beta-D-galactosyl-sn-glycerol (n-C16)  (chloroplast)

236. 3-beta-D-Galactosyl-1,2-diacylglycerol mono-beta-D-galactosyldiacyl glycerol beta-D-galactosyltransferase (n-C16 0), EC 2.4.1.184
   2 1,2-Diacyl-3-beta-D-galactosyl-sn-glycerol (n-C16) -> 1,2-Diacyl-sn-glycerol (dihexadecanoyl, n-C16_0) + Digalactosyl-diacylglycerol(n-C16)  (chloroplast)
   Genes: slr1508

237. UDPglucose:1,2-diacylglycerol 3-beta-D-glucosyltransferase (n-C16 1), EC 2.4.1.157
   UDP-glucose + 1,2-Diacyl-sn-glycerol (dihexadec-9-enoyl, n-C16_1) -> H+ + UDP + 3-D-glucosyl-1,2-Diacylglycerol (n-C16_1)  (chloroplast)
   Genes: sll1377

238. 1,2-diacylglycerol 3-beta-D-glucose epimerase(n-C16 1)
   3-D-glucosyl-1,2-Diacylglycerol (n-C16_1) <-> 1,2-Diacyl-3-beta-D-galactosyl-sn-glycerol (n-C16_1)  (chloroplast)

239. 3-beta-D-Galactosyl-1,2-diacylglycerol mono-beta-D-galactosyldiacyl glycerol beta-D-galactosyltransferase (n-C16 1), EC 2.4.1.184
   2 1,2-Diacyl-3-beta-D-galactosyl-sn-glycerol (n-C16_1) -> 1,2-Diacyl-sn-glycerol (dihexadec-9-enoyl, n-C16_1) + Digalactosyl-diacylglycerol(n-C16_1)  (chloroplast)
   Genes: slr1508

240. UDPglucose:1,2-diacylglycerol 3-beta-D-glucosyltransferase (n-C18 0), EC 2.4.1.157
   UDP-glucose + 1,2-Diacyl-sn-glycerol (dioctadecanoyl, n-C18_0) -> H+ + UDP + 3-D-glucosyl-1,2-Diacylglycerol (n-C18_0)  (chloroplast)
   Genes: sll1377

241. 1,2-diacylglycerol 3-beta-D-glucose epimerase(n-C18 0)
   3-D-glucosyl-1,2-Diacylglycerol (n-C18_0) <-> 1,2-Diacyl-3-beta-D-galactosyl-sn-glycerol (n-C18_0)  (chloroplast)

242. 3-beta-D-Galactosyl-1,2-diacylglycerol mono-beta-D-galactosyldiacyl glycerol beta-D-galactosyltransferase (n-C18 0), EC 2.4.1.184
   2 1,2-Diacyl-3-beta-D-galactosyl-sn-glycerol (n-C18_0) -> 1,2-Diacyl-sn-glycerol (dioctadecanoyl, n-C18_0) + Digalactosyl-diacylglycerol(n-C18_0)  (chloroplast)
   Genes: slr1508

243. UDPglucose:1,2-diacylglycerol 3-beta-D-glucosyltransferase (n-C18 1), EC 2.4.1.157
   UDP-glucose + 1,2-Diacyl-sn-glycerol (dioctadec-11-enoyl, n-C18_1) -> H+ + UDP + 3-D-glucosyl-1,2-Diacylglycerol (n-C18_1)  (chloroplast)
   Genes: sll1377

244. 1,2-diacylglycerol 3-beta-D-glucose epimerase(n-C18 1)
   3-D-glucosyl-1,2-Diacylglycerol (n-C18_1) <-> 1,2-Diacyl-3-beta-D-galactosyl-sn-glycerol (n-C18_1)  (chloroplast)

245. 3-beta-D-Galactosyl-1,2-diacylglycerol mono-beta-D-galactosyldiacyl glycerol beta-D-galactosyltransferase (n-C18 1), EC 2.4.1.184
   2 1,2-Diacyl-3-beta-D-galactosyl-sn-glycerol (n-C18_1) -> 1,2-Diacyl-sn-glycerol (dioctadec-11-enoyl, n-C18_1) + Digalactosyl-diacylglycerol(n-C18_1)  (chloroplast)
   Genes: slr1508